One subsystem of AGORA2 Staphylococcus aureus subsp aureus IS 122, a genome-scale metabolic model of Staphylococcus aureus subsp aureus IS 122, version 2.01: 23 reactions and 14 genes.

1. Carbamoyl-Phosphate Synthase (Glutamine-Hydrolysing), EC 6.3.5.5
   2 ATP + L-glutamine + H2O + Bicarbonate => 2 ADP + Carbamoyl phosphate + L-glutamate + 2 H+ + phosphate  (cytosol)
   Genes: 904783.3.2246_4.peg or 904783.3.2247_1.peg

2. aspartate carbamoyltransferase, EC 2.1.3.2
   L-aspartate + Carbamoyl phosphate => N-Carbamoyl-L-aspartate + H+ + phosphate  (cytosol)
   Genes: 904783.3.2244_5.peg

3. Dihydroorotase, EC 3.5.2.3
   (S)-dihydroorotate + H2O <=> N-Carbamoyl-L-aspartate + H+  (cytosol)
   Genes: 904783.3.2245_6.peg

4. CTP Synthase (Glutamine), EC 6.3.4.2
   ATP + L-glutamine + H2O + UTP => ADP + CTP + L-glutamate + 2 H+ + phosphate  (cytosol)
   Genes: 904783.3.2342_19.peg

5. dihydoorotic acid dehydrogenase (quinone8), EC 1.3.5.2
   (S)-dihydroorotate + Ubiquinone-8 => Orotate + Ubiquinol-8  (cytosol)
   Genes: 904783.3.946_12.peg

6. Orotidine-5-phosphate pyrophosphate phosphoribosyltransferase, EC 2.4.2.10
   Orotate + 5-Phospho-alpha-D-ribose 1-diphosphate => Orotidine 5-phosphate + Diphosphate  (cytosol)
   Genes: 904783.3.2249_13.peg

7. Orotidine-5-Phosphate Decarboxylase, EC 4.1.1.23
   H+ + Orotidine 5-phosphate => CO2 + UMP  (cytosol)
   Genes: 904783.3.2248_14.peg

8. dihydroorotic acid (menaquinone-8), EC 1.3.5.2
   (S)-dihydroorotate + Menaquinone 8 => Menaquinol 8 + Orotate  (cytosol)
   Genes: 904783.3.946_12.peg

9. Uridine Kinase (ATP:Uridine), EC 2.7.1.213, 2.7.1.48
   ATP + Uridine => ADP + H+ + UMP  (cytosol)
   Genes: IS122_RS04560

10. cytidine kinase (dCTP:Cytidine), EC 2.7.1.48
   Cytidine + dCTP => CMP + dCDP + H+  (cytosol)
   Genes: IS122_RS04560

11. cytidine kinase (dUTP:Cytidine), EC 2.7.1.48
   Cytidine + dUTP => CMP + dUDP + H+  (cytosol)
   Genes: IS122_RS04560

12. cytidine kinase (dATP:Cytidine), EC 2.7.1.48
   Cytidine + dATP => CMP + dADP + H+  (cytosol)
   Genes: IS122_RS04560

13. cytidine kinase (dGTP:Cytidine), EC 2.7.1.48
   Cytidine + dGTP => CMP + dGDP + H+  (cytosol)
   Genes: IS122_RS04560

14. cytidine kinase (dTTP:Cytidine), EC 2.7.1.48
   Cytidine + dTTP => CMP + dTDP + H+  (cytosol)
   Genes: IS122_RS04560

15. uridine kinase (GTP:Uridine), EC 2.7.1.48
   GTP + Uridine => GDP + H+ + UMP  (cytosol)
   Genes: IS122_RS04560

16. uridine kinase (ITP:Uridine), EC 2.7.1.48
   ITP(3-) + Uridine => H+ + IDP(3-) + UMP  (cytosol)
   Genes: IS122_RS04560

17. uridine kinase (UTP:Uridine), EC 2.7.1.48
   Uridine + UTP => H+ + UDP + UMP  (cytosol)
   Genes: IS122_RS04560

18. uridine kinase (dCTP:Uridine), EC 2.7.1.48
   dCTP + Uridine => dCDP + H+ + UMP  (cytosol)
   Genes: IS122_RS04560

19. uridine kinase (dUTP:Uridine), EC 2.7.1.48
   dUTP + Uridine => dUDP + H+ + UMP  (cytosol)
   Genes: IS122_RS04560

20. uridine kinase (dATP:Uridine), EC 2.7.1.48
   dATP + Uridine => dADP + H+ + UMP  (cytosol)
   Genes: IS122_RS04560

21. uridine kinase (dGTP:Uridine), EC 2.7.1.48
   dGTP + Uridine => dGDP + H+ + UMP  (cytosol)
   Genes: IS122_RS04560

22. uridine kinase (dTTP:Uridine), EC 2.7.1.48
   dTTP + Uridine => dTDP + H+ + UMP  (cytosol)
   Genes: IS122_RS04560

23. yUMP synthetase, EC 4.2.1.70
   alpha-D-Ribose 5-phosphate + uracil <=> H2O + Pseudouridine 5-phosphate  (cytosol)
   Genes: (IS122_RS14850 and IS122_RS08020) or unknown genes and IS122_RS15520 and IS122_RS13445 and IS122_RS10750 and unknown gene)

Subsystem: Pyrimidine synthesis